Liners_draftGEM_v4 (V-Varga/Vaginomics__GEMs_MCMM): Glycerolipid metabolism
Organism: an organism or community that the file does not name
10 reactions and 21 genes.

reaction | equation | compartment | EC | gene rule | PMID
R00289: UTP alpha D glucose 1 phosphate uridylyltransferase | UTP + D Glucose 1 phosphate <-> Diphosphate + UDP_glucose | system | 2.7.7.64, 2.7.7.9 | GYK47_01370 or Liners_WP_006730203.1 | -
R10850: UDP alpha D glucose 1 2 diacyl sn glycerol 3 alpha D glucosyltransferase | UDP_glucose + 1 2 Diacyl sn glycerol <-> UDP + 1 2 Diacyl 3 alpha D glucosyl sn glycerol | system | 2.4.1.337 | GYK47_04490 or Liners_WP_006734167.1 or Liners_WP_164785869.1 | -
R01012: phosphoenolpyruvate glycerone phosphotransferase | Phosphoenolpyruvate + Glycerone <-> Pyruvate + Glycerone_phosphate | system | 2.7.1.121 | GYK47_04155 or GYK47_04165 or Liners_WP_164785724.1 or Liners_WP_164785996.1 | -
R05081: Phosphatidylglycerol membrane derived oligosaccharide D glucose glycerophosphotransferase | Phosphatidylglycerol + Diglucosyldiacylglycerol <-> 1 2 Diacyl sn glycerol + Glycerophosphoglycoglycerolipid | system | 2.7.8.20 | GYK47_00890 or Liners_WP_164785698.1 or Liners_WP_164785840.1 | -
R02240: ATP 1 2 diacylglycerol 3 phosphotransferase | ATP + 1 2 Diacyl sn glycerol <-> ADP + Phosphatidate | system | 2.7.1.107 | GYK47_00510 or Liners_WP_006731235.1 | -
R02241: acyl CoA 1 acyl sn glycerol 3 phosphate 2 O acyltransferase | CoA + Phosphatidate <-> Acyl_CoA + 1 Acyl sn glycerol 3 phosphate | system | 2.3.1.51 | GYK47_02700 | -
R12241_EXP_1: acyl phosphoate sn glycerol 3 phosphate acyltransferase | sn Glycerol 3 phosphate + Acyl_phosphate <-> Orthophosphate + 1 Acyl sn glycerol 3 phosphate | system | 2.3.1.275 | GYK47_02095 or GYK47_04945 or Liners_WP_006732148.1 | -
R10849: phosphatidylglycerol Glc alpha1 2Glc alpha1 3acyl2Gro glycerophosphotransferase | Phosphatidylglycerol + alpha_Kojibiosyldiacylglycerol <-> 1 2 Diacyl sn glycerol + Glycerophosphoglycoglycerolipid C20897 | system | 2.7.8.20 | GYK47_00890 or Liners_WP_164785698.1 or Liners_WP_164785840.1 | -
R12240: acyl acyl carrier protein phosphate acyltransferase | Orthophosphate + Acyl acyl carrier protein <-> Acyl carrier protein + Acyl_phosphate | system | 2.3.1.274 | GYK47_02975 or Liners_WP_164785758.1 | -
R00841: sn glycerol 3 phosphate phosphohydrolase | H2O + sn Glycerol 3 phosphate <-> Orthophosphate + Glycerol | system | 3.1.3.21 | Liners_WP_006728840.1 | -

Genes: GYK47_01370, Liners_WP_006730203.1, GYK47_04155, GYK47_04165, Liners_WP_164785724.1, Liners_WP_164785996.1, GYK47_00510, Liners_WP_006731235.1, GYK47_02700, GYK47_00890, Liners_WP_164785698.1, Liners_WP_164785840.1, GYK47_04490, Liners_WP_006734167.1, Liners_WP_164785869.1, GYK47_02975, Liners_WP_164785758.1, GYK47_02095, GYK47_04945, Liners_WP_006732148.1, Liners_WP_006728840.1